# 2-Acyl-sn-glycero-3-phosphoethanolamine (N-C18:0) metabolism (SMP0700640)

Organism: Ureibacillus thermosphaericus
Category: Metabolite Pathway / Metabolic
Propagated by homology from SMP0653520

## Summary
The metabolism of 1-Acyl-sn-glycero-3-phosphoethanolamine compounds represents a tightly coordinated sequence of biosynthetic and degradative processes that connect lipid metabolism with central carbon pathways such as glycolysis. The pathway typically begins with the formation of glycerol 3-phosphate, generated through the NADPH-dependent reduction of dihydroxyacetone phosphate (DHAP) by glycerol-3-phosphate dehydrogenase, linking the lipid pathway to glycolytic intermediates. This glycerol 3-phosphate then serves as a foundational scaffold for phospholipid biosynthesis. In the first acylation step, glycerol-3-phosphate acyltransferase transfers an acyl group from a corresponding acyl-CoA (such as lauroyl-, myristoyl-, or palmitoyl-CoA) to the sn-1 position, producing a lysophosphatidic acid (LysoPA) species. A second acyl chain, typically unsaturated, is added at the sn-2 position by 1-acylglycerol-3-phosphate O-acyltransferase, forming a fully acylated phosphatidic acid (PA). This PA is then activated by CDP-diglyceride synthetase using cytidine triphosphate (CTP) to yield CDP-diacylglycerol (CDP-DG), a key intermediate in the biosynthesis of phospholipids. Through the action of phosphatidylserine synthase, L-serine is incorporated to form phosphatidylserine (PS), which is subsequently decarboxylated by phosphatidylserine decarboxylase to produce phosphatidylethanolamine (PE). This PE can then undergo N-acylation of its ethanolamine headgroup, catalyzed by phospholipase A1, which transfers an additional acyl group (often saturated) from an acyl-CoA to form 1-Acyl-sn-glycero-3-phosphoethanolamine (N-acyl-PE). At this point, the N-acyl-PE molecule may function as a membrane-associated signaling or structural lipid. However, it can also be routed back into central metabolism. Glycerophosphoryl diester phosphodiesterase hydrolyzes the compound to yield 1-acyl-sn-glycerol 3-phosphate, ethanolamine, and a proton. The liberated ethanolamine is further catabolized by ethanolamine ammonia-lyase, which converts it into acetaldehyde and ammonia. Acetaldehyde is then oxidized by acetaldehyde dehydrogenase in the presence of NAD⁺ and Coenzyme A to form acetyl-CoA, a core metabolic intermediate that feeds directly into the TCA cycle or glycolysis via the acetyl-CoA.